Microbial metabolism in diverse environments - Streptomyces peucetius subsp. caesius (part 1 of 2)
KEGG pathway speu01120
Organism: Streptomyces peucetius subsp. caesius (Prokaryotes > Bacteria > Actinomycetota > Streptomyces)
Genes are placed on KEGG's reference pathway by orthology. The organism may not use every step.
Class: Pathway map

Pentose phosphate pathway (Pentose phosphate cycle) (module M00004, complete in this genome):
1. beta-D-Glucose 6-phosphate <=> D-Glucono-1,5-lactone 6-phosphate. beta-D-Glucose 6-phosphate + NADP+ <=> D-Glucono-1,5-lactone 6-phosphate + NADPH + H+ (R02736, EC 1.1.1.363, 1.1.1.49). Catalysed by glucose-6-phosphate 1-dehydrogenase: CGZ69_03455, CGZ69_08210, zwf (CGZ69_34495). Alternatively: beta-D-Glucose 6-phosphate + NAD+ <=> D-Glucono-1,5-lactone 6-phosphate + NADH + H+ (R10907, EC 1.1.1.363). Catalysed by glucose-6-phosphate 1-dehydrogenase: CGZ69_03455, CGZ69_08210, zwf.
2. D-Glucono-1,5-lactone 6-phosphate <=> 6-Phospho-D-gluconate. D-Glucono-1,5-lactone 6-phosphate + H2O <=> 6-Phospho-D-gluconate (R02035, EC 3.1.1.31). Catalysed by 6-phosphogluconolactonase: pgl (CGZ69_08220).
3. 6-Phospho-D-gluconate <=> D-Ribulose 5-phosphate. 6-Phospho-D-gluconate + NADP+ <=> D-Ribulose 5-phosphate + CO2 + NADPH + H+ (R01528, EC 1.1.1.44). Catalysed by 6-phosphogluconate dehydrogenase: gnd (CGZ69_17960), CGZ69_32425. Alternatively: 6-Phospho-D-gluconate + NAD+ <=> D-Ribulose 5-phosphate + CO2 + NADH + H+ (R10221, EC 1.1.1.343). Catalysed by 6-phosphogluconate dehydrogenase: gnd, CGZ69_32425.
4. D-Ribulose 5-phosphate <=> D-Xylulose 5-phosphate (R01529, EC 5.1.3.1). Catalysed by ribulose-phosphate 3-epimerase: rpe (CGZ69_05755).
5. From the product of step 3: D-Ribulose 5-phosphate <=> D-Ribose 5-phosphate. D-Ribose 5-phosphate <=> D-Ribulose 5-phosphate (R01056, EC 5.3.1.6). Catalysed by ribose 5-phosphate isomerase B: CGZ69_12015.
6. D-Ribose 5-phosphate + D-Xylulose 5-phosphate <=> Sedoheptulose 7-phosphate + D-Glyceraldehyde 3-phosphate. Sedoheptulose 7-phosphate + D-Glyceraldehyde 3-phosphate <=> D-Ribose 5-phosphate + D-Xylulose 5-phosphate (R01641, EC 2.2.1.1). Catalysed by transketolase: CGZ69_02770, CGZ69_08200, CGZ69_32050.
7. Sedoheptulose 7-phosphate + D-Glyceraldehyde 3-phosphate <=> D-Erythrose 4-phosphate + D-Fructose 6-phosphate (R08575, EC 2.2.1.2). Catalysed by transaldolase: tal (CGZ69_01200), tal (CGZ69_08205), CGZ69_25250.
8. D-Erythrose 4-phosphate + D-Xylulose 5-phosphate <=> D-Fructose 6-phosphate + D-Glyceraldehyde 3-phosphate. D-Fructose 6-phosphate + D-Glyceraldehyde 3-phosphate <=> D-Erythrose 4-phosphate + D-Xylulose 5-phosphate (R01067, EC 2.2.1.1). Catalysed by transketolase: CGZ69_02770, CGZ69_08200, CGZ69_32050.
9. D-Fructose 6-phosphate <=> alpha-D-Glucose 6-phosphate. alpha-D-Glucose 6-phosphate <=> D-Fructose 6-phosphate (R13199, EC 5.3.1.9). Catalysed by glucose-6-phosphate isomerase: CGZ69_08320.
10. alpha-D-Glucose 6-phosphate <=> beta-D-Glucose 6-phosphate (R02739, EC 5.3.1.9). Catalysed by glucose-6-phosphate isomerase: CGZ69_08320.

Ectoine biosynthesis, aspartate => ectoine (module M00033, complete in this genome):
1. L-Aspartate <=> 4-Phospho-L-aspartate. ATP + L-Aspartate <=> ADP + 4-Phospho-L-aspartate (R00480, EC 2.7.2.4). Catalysed by aspartate kinase: CGZ69_19330.
2. 4-Phospho-L-aspartate <=> L-Aspartate 4-semialdehyde. L-Aspartate 4-semialdehyde + Orthophosphate + NADP+ <=> 4-Phospho-L-aspartate + NADPH + H+ (R02291, EC 1.2.1.11). Catalysed by aspartate-semialdehyde dehydrogenase: CGZ69_12075, CGZ69_19335.
3. L-Aspartate 4-semialdehyde <=> L-2,4-Diaminobutanoate. L-Glutamate + L-Aspartate 4-semialdehyde <=> 2-Oxoglutarate + L-2,4-Diaminobutanoate (R06977, EC 2.6.1.76). Catalysed by diaminobutyrate-2-oxoglutarate transaminase: ectB (CGZ69_07995), CGZ69_27215.
4. L-2,4-Diaminobutanoate <=> N(gamma)-Acetyldiaminobutyrate. L-2,4-Diaminobutanoate + Acetyl-CoA <=> N(gamma)-Acetyldiaminobutyrate + CoA (R06978, EC 2.3.1.178). Catalysed by L-2,4-diaminobutyric acid acetyltransferase: ectA (CGZ69_07990).
5. N(gamma)-Acetyldiaminobutyrate <=> Ectoine. N(gamma)-Acetyldiaminobutyrate <=> H2O + Ectoine (R06979, EC 4.2.1.108). Catalysed by L-ectoine synthase: ectC (CGZ69_08000).

Assimilatory sulfate reduction, sulfate => H2S (module M00176, complete in this genome):
1. Sulfate <=> Adenylyl sulfate. ATP + Sulfate <=> Diphosphate + Adenylyl sulfate (R00529, EC 2.7.7.4). Catalysed by sulfate adenylyltransferase subunit 1: CGZ69_29355; sulfate adenylyltransferase subunit 2: CGZ69_29360.
2. Adenylyl sulfate <=> 3'-Phosphoadenylyl sulfate. ATP + Adenylyl sulfate <=> ADP + 3'-Phosphoadenylyl sulfate (R00509, EC 2.7.1.25). Catalysed by adenylylsulfate kinase: cysC (CGZ69_29365).
3. 3'-Phosphoadenylyl sulfate <=> Sulfite. Thioredoxin + 3'-Phosphoadenylyl sulfate <=> Thioredoxin disulfide + Sulfite + Adenosine 3',5'-bisphosphate (R02021, EC 1.8.4.8). Catalysed by phosphoadenosine phosphosulfate reductase: CGZ69_29370.
4. Sulfite <=> Hydrogen sulfide. Hydrogen sulfide + 6 Oxidized ferredoxin + 3 H2O <=> Sulfite + 6 Reduced ferredoxin + 6 H+ (R00859, EC 1.8.7.1). Catalysed by sulfite reductase (ferredoxin): CGZ69_29380.

Phosphate acetyltransferase-acetate kinase pathway, acetyl-CoA => acetate (module M00579, complete in this genome):
1. Acetyl-CoA <=> Acetyl phosphate. Acetyl-CoA + Orthophosphate <=> CoA + Acetyl phosphate (R00230, EC 2.3.1.8). Catalysed by phosphate acetyltransferase: CGZ69_24940.
2. Acetyl phosphate <=> Acetate. ATP + Acetate <=> ADP + Acetyl phosphate (R00315, EC 2.7.2.1). Catalysed by acetate kinase: CGZ69_24935.

CAM (Crassulacean acid metabolism), dark (module M00168, complete in this genome):
1. Phosphoenolpyruvate + CO2 <=> Oxaloacetate. Orthophosphate + Oxaloacetate <=> H2O + Phosphoenolpyruvate + CO2 (R00345, EC 4.1.1.31). Catalysed by phosphoenolpyruvate carboxylase: CGZ69_14435.
2. Oxaloacetate <=> (S)-Malate. (S)-Malate + NAD+ <=> Oxaloacetate + NADH + H+ (R00342, EC 1.1.1.37). Catalysed by malate dehydrogenase: CGZ69_21645.

Reductive citrate cycle (Arnon-Buchanan cycle) (module M00173, partly present):
1. Acetyl-CoA <=> Pyruvate. 2 Reduced ferredoxin + Acetyl-CoA + CO2 + 2 H+ <=> 2 Oxidized ferredoxin + Pyruvate + CoA (R01196, EC 1.2.7.11). Catalysed by 2-oxoglutarate/2-oxoacid ferredoxin oxidoreductase subunit alpha: CGZ69_20755; 2-oxoglutarate/2-oxoacid ferredoxin oxidoreductase subunit beta: CGZ69_20750.
2. Pyruvate <=> Phosphoenolpyruvate. ATP + Pyruvate + Orthophosphate <=> AMP + Phosphoenolpyruvate + Diphosphate (R00206, EC 2.7.9.1). Catalysed by pyruvate, orthophosphate dikinase: CGZ69_02640, CGZ69_11335.
3. Phosphoenolpyruvate <=> Oxaloacetate. Reaction R00345 (CGZ69_14435), as in step 1 of module M00168.
  Alternative to steps 2-3: Pyruvate <=> Oxaloacetate. ATP + Pyruvate + HCO3- <=> ADP + Orthophosphate + Oxaloacetate (R00344, EC 6.4.1.1). Catalysed by pyruvate carboxylase: CGZ69_33685.
4. Oxaloacetate <=> (S)-Malate. Reaction R00342 (CGZ69_21645), as in step 2 of module M00168.
5. (S)-Malate <=> Fumarate. (S)-Malate <=> Fumarate + H2O (R01082, EC 4.2.1.2). Catalysed by fumarate hydratase, class I: CGZ69_22775; fumarate hydratase, class II: aspA (CGZ69_22765).
6. Fumarate <=> Succinate. Quinone + Succinate <=> Hydroquinone + Fumarate (R02164, EC 1.3.5.1). Catalysed by succinate dehydrogenase flavoprotein subunit: CGZ69_21815, CGZ69_23020, sdhA (CGZ69_32630); succinate dehydrogenase iron-sulfur subunit: CGZ69_21810, CGZ69_23015, CGZ69_32635; succinate dehydrogenase cytochrome b subunit: sdhC (CGZ69_21825), CGZ69_32625; succinate dehydrogenase membrane anchor subunit: CGZ69_21820.
7. Succinate <=> Succinyl-CoA. ATP + Succinate + CoA <=> ADP + Orthophosphate + Succinyl-CoA (R00405, EC 6.2.1.5). Catalysed by succinyl-CoA synthetase alpha subunit: CGZ69_21590; succinyl-CoA synthetase beta subunit: CGZ69_21585.
8. Succinyl-CoA <=> 2-Oxoglutarate. 2 Reduced ferredoxin + Succinyl-CoA + CO2 + 2 H+ <=> 2 Oxidized ferredoxin + 2-Oxoglutarate + CoA (R01197, EC 1.2.7.11, 1.2.7.3). Catalysed by 2-oxoglutarate/2-oxoacid ferredoxin oxidoreductase subunit alpha: CGZ69_20755; 2-oxoglutarate/2-oxoacid ferredoxin oxidoreductase subunit beta: CGZ69_20750.
9. 2-Oxoglutarate <=> Isocitrate. Isocitrate + NADP+ <=> 2-Oxoglutarate + CO2 + NADPH + H+ (R00267, EC 1.1.1.42). Catalysed by isocitrate dehydrogenase: CGZ69_03565, CGZ69_21635.
10. Isocitrate <=> cis-Aconitate. Isocitrate <=> cis-Aconitate + H2O (R01900, EC 4.2.1.3). Catalysed by aconitate hydratase A / 2-methylisocitrate dehydratase: acnA (CGZ69_01210), acnA (CGZ69_28665).
11. cis-Aconitate <=> Citrate. Citrate <=> cis-Aconitate + H2O (R01325, EC 4.2.1.3). Catalysed by aconitate hydratase A / 2-methylisocitrate dehydratase: acnA.
12. Citrate <=> (3S)-Citryl-CoA. Reaction R01322. No gene is listed for this step.
13. (3S)-Citryl-CoA <=> Oxaloacetate + Acetyl-CoA. Reaction R00354. No gene is listed for this step.

Reductive pentose phosphate cycle (Calvin cycle) (module M00165, partly present):
1. CO2 + D-Ribulose 1,5-bisphosphate <=> 3-Phospho-D-glycerate. Reaction R00024. No gene is listed for this step.
2. 3-Phospho-D-glycerate <=> 3-Phospho-D-glyceroyl phosphate. ATP + 3-Phospho-D-glycerate <=> ADP + 3-Phospho-D-glyceroyl phosphate (R01512, EC 2.7.2.3). Catalysed by phosphoglycerate kinase: pgk (CGZ69_08340).
3. 3-Phospho-D-glyceroyl phosphate <=> D-Glyceraldehyde 3-phosphate. D-Glyceraldehyde 3-phosphate + Orthophosphate + NAD+ <=> 3-Phospho-D-glyceroyl phosphate + NADH + H+ (R01061, EC 1.2.1.12). Catalysed by glyceraldehyde 3-phosphate dehydrogenase (phosphorylating): gap (CGZ69_01205), gap (CGZ69_08345), gap (CGZ69_32060).
4. D-Glyceraldehyde 3-phosphate <=> Glycerone phosphate. Reaction R01015. No gene is listed for this step.
5. D-Glyceraldehyde 3-phosphate + Glycerone phosphate <=> D-Fructose 1,6-bisphosphate. D-Fructose 1,6-bisphosphate <=> Glycerone phosphate + D-Glyceraldehyde 3-phosphate (R01068, EC 4.1.2.13). Catalysed by fructose-bisphosphate aldolase, class II: CGZ69_19105, CGZ69_33040.
6. D-Fructose 1,6-bisphosphate <=> D-Fructose 6-phosphate. D-Fructose 1,6-bisphosphate + H2O <=> D-Fructose 6-phosphate + Orthophosphate (R00762, EC 3.1.3.11). Catalysed by fructose-1,6-bisphosphatase II: glpX (CGZ69_22790).
7. D-Fructose 6-phosphate + D-Glyceraldehyde 3-phosphate <=> D-Erythrose 4-phosphate + D-Xylulose 5-phosphate. Reaction R01067 (CGZ69_02770, CGZ69_08200, CGZ69_32050), as in step 8 of module M00004.
8. D-Erythrose 4-phosphate + Glycerone phosphate <=> Sedoheptulose 1,7-bisphosphate. Sedoheptulose 1,7-bisphosphate <=> Glycerone phosphate + D-Erythrose 4-phosphate (R01829, EC 4.1.2.13). Catalysed by fructose-bisphosphate aldolase, class II: CGZ69_19105, CGZ69_33040.
9. From the product of step 7: D-Erythrose 4-phosphate + D-Fructose 6-phosphate <=> Sedoheptulose 7-phosphate + D-Glyceraldehyde 3-phosphate. Reaction R08575 (tal, CGZ69_25250), as in step 7 of module M00004.
10. From the product of step 8: Sedoheptulose 1,7-bisphosphate <=> Sedoheptulose 7-phosphate. Reaction R01845. No gene is listed for this step.
11. Sedoheptulose 7-phosphate + D-Glyceraldehyde 3-phosphate <=> D-Ribose 5-phosphate + D-Xylulose 5-phosphate. Reaction R01641 (CGZ69_02770, CGZ69_08200, CGZ69_32050), as in step 6 of module M00004.
12. D-Ribose 5-phosphate <=> D-Ribulose 5-phosphate. Reaction R01056 (CGZ69_12015), as in step 5 of module M00004.
13. From the product of step 11: D-Xylulose 5-phosphate <=> D-Ribulose 5-phosphate. Reaction R01529 (rpe), as in step 4 of module M00004.
14. D-Ribulose 5-phosphate <=> D-Ribulose 1,5-bisphosphate. Reaction R01523. No gene is listed for this step.

Ethylmalonyl pathway (module M00373, partly present):
1. Acetyl-CoA <=> Acetoacetyl-CoA. 2 Acetyl-CoA <=> CoA + Acetoacetyl-CoA (R00238, EC 2.3.1.16, 2.3.1.9). Catalysed by acetyl-CoA C-acetyltransferase: CGZ69_02425, CGZ69_13965, CGZ69_24845, CGZ69_31290, CGZ69_31650; acetyl-CoA acyltransferase: CGZ69_10470, CGZ69_28770, CGZ69_33775, CGZ69_33945.
2. Acetoacetyl-CoA <=> (R)-3-Hydroxybutanoyl-CoA. (R)-3-Hydroxybutanoyl-CoA + NADP+ <=> Acetoacetyl-CoA + NADPH + H+ (R01977, EC 1.1.1.36). Catalysed by acetoacetyl-CoA reductase: CGZ69_15130.
3. (R)-3-Hydroxybutanoyl-CoA <=> Crotonoyl-CoA. Reaction R03027. No gene is listed for this step.
4. Crotonoyl-CoA <=> (2S)-Ethylmalonyl-CoA. (2S)-Ethylmalonyl-CoA + NADP+ <=> Crotonoyl-CoA + CO2 + NADPH + H+ (R09291, EC 1.3.1.85). Catalysed by crotonyl-CoA carboxylase/reductase: ccrA (CGZ69_08265), ccrA (CGZ69_28875).
5. (2S)-Ethylmalonyl-CoA <=> (2R)-Ethylmalonyl-CoA (R09979, EC 5.1.99.1). Catalysed by methylmalonyl-CoA/ethylmalonyl-CoA epimerase: mce (CGZ69_24840).
6. (2R)-Ethylmalonyl-CoA <=> (2S)-Methylsuccinyl-CoA (R09292, EC 5.4.99.63). Catalysed by ethylmalonyl-CoA mutase: CGZ69_30575.
7. (2S)-Methylsuccinyl-CoA <=> 2-Methylfumaryl-CoA. Reaction R09293. No gene is listed for this step.
8. 2-Methylfumaryl-CoA <=> L-erythro-3-Methylmalyl-CoA. Reaction R05076. No gene is listed for this step.
9. L-erythro-3-Methylmalyl-CoA <=> Propanoyl-CoA + Glyoxylate. Reaction R00934. No gene is listed for this step.
10. Glyoxylate <=> L-Malyl-CoA. Reaction R00473. No gene is listed for this step.
11. L-Malyl-CoA <=> (S)-Malate. Reaction R10612. No gene is listed for this step.
12. From the product of step 9: Propanoyl-CoA <=> (S)-Methylmalonyl-CoA. ATP + Propanoyl-CoA + HCO3- <=> ADP + Orthophosphate + (S)-Methylmalonyl-CoA (R01859, EC 6.4.1.3). Catalysed by propionyl-CoA carboxylase beta subunit: CGZ69_34520; acetyl-CoA/propionyl-CoA/long-chain acyl-CoA carboxylase, biotin carboxylase, biotin carboxyl carrier protein: CGZ69_22195; propionyl-CoA/long-chain acyl-CoA carboxylase carboxyl transferase subunit: CGZ69_22230; acyl-CoA carboxylase epsilon subunit: CGZ69_22225.
13. (S)-Methylmalonyl-CoA <=> (R)-Methylmalonyl-CoA. (R)-Methylmalonyl-CoA <=> (S)-Methylmalonyl-CoA (R02765, EC 5.1.99.1). Catalysed by methylmalonyl-CoA/ethylmalonyl-CoA epimerase: mce.
14. (R)-Methylmalonyl-CoA <=> Succinyl-CoA (R00833, EC 5.4.99.2). Catalysed by methylmalonyl-CoA mutase: CGZ69_02785, CGZ69_02790; methylmalonyl-CoA mutase, N-terminal domain: CGZ69_21990.

Phenylacetate degradation, phenylaxetate => acetyl-CoA/succinyl-CoA (module M00878, partly present):
1. Phenylacetic acid <=> Phenylacetyl-CoA. ATP + Phenylacetic acid + CoA <=> AMP + Diphosphate + Phenylacetyl-CoA (R02539, EC 6.2.1.30). Catalysed by phenylacetate-CoA ligase: paaF (CGZ69_02470).
2. Phenylacetyl-CoA <=> 2-(1,2-Epoxy-1,2-dihydrophenyl)acetyl-CoA. Phenylacetyl-CoA + Oxygen + NADPH + H+ <=> 2-(1,2-Epoxy-1,2-dihydrophenyl)acetyl-CoA + H2O + NADP+ (R09838, EC 1.14.13.149). Catalysed by ring-1,2-phenylacetyl-CoA epoxidase subunit PaaA: CGZ69_18175; ring-1,2-phenylacetyl-CoA epoxidase subunit PaaB: CGZ69_18170; ring-1,2-phenylacetyl-CoA epoxidase subunit PaaC: paaI (CGZ69_18165); ring-1,2-phenylacetyl-CoA epoxidase subunit PaaD: paaJ (CGZ69_18160); ring-1,2-phenylacetyl-CoA epoxidase subunit PaaE: CGZ69_18155.
3. 2-(1,2-Epoxy-1,2-dihydrophenyl)acetyl-CoA <=> 2-Oxepin-2(3H)-ylideneacetyl-CoA (R09837, EC 5.3.3.18). Catalysed by 2-(1,2-epoxy-1,2-dihydrophenyl)acetyl-CoA isomerase: CGZ69_15540, CGZ69_23220.
4. 2-Oxepin-2(3H)-ylideneacetyl-CoA <=> 3-Oxo-5,6-dehydrosuberyl-CoA semialdehyde. Reaction R09836. No gene is listed for this step.
5. 3-Oxo-5,6-dehydrosuberyl-CoA semialdehyde <=> 3-Oxo-5,6-dehydrosuberyl-CoA. Reaction R09820. No gene is listed for this step.
6. 3-Oxo-5,6-dehydrosuberyl-CoA <=> 5-Carboxy-2-pentenoyl-CoA. 3-Oxo-5,6-dehydrosuberyl-CoA + CoA <=> 5-Carboxy-2-pentenoyl-CoA + Acetyl-CoA (R09839, EC 2.3.1.223). Catalysed by 2-(1,2-epoxy-1,2-dihydrophenyl)acetyl-CoA isomerase: CGZ69_15540, CGZ69_23220.
7. 5-Carboxy-2-pentenoyl-CoA <=> (3S)-3-Hydroxyadipyl-CoA. 5-Carboxy-2-pentenoyl-CoA + H2O <=> (3S)-3-Hydroxyadipyl-CoA (R06942, EC 4.2.1.17). Catalysed by enoyl-CoA hydratase: CGZ69_25135; 3-hydroxyacyl-CoA dehydrogenase / enoyl-CoA hydratase / 3-hydroxybutyryl-CoA epimerase: CGZ69_31655.
8. (3S)-3-Hydroxyadipyl-CoA <=> 3-Oxoadipyl-CoA. (3S)-3-Hydroxyadipyl-CoA + NAD+ <=> 3-Oxoadipyl-CoA + NADH + H+ (R06941, EC 1.1.1.157, 1.1.1.35). Catalysed by 3-hydroxybutyryl-CoA dehydrogenase: CGZ69_06450, CGZ69_18200, CGZ69_24775, CGZ69_30590; 3-hydroxyacyl-CoA dehydrogenase / enoyl-CoA hydratase / 3-hydroxybutyryl-CoA epimerase: CGZ69_31655.
9. 3-Oxoadipyl-CoA <=> Succinyl-CoA. Succinyl-CoA + Acetyl-CoA <=> CoA + 3-Oxoadipyl-CoA (R00829, EC 2.3.1.16). Catalysed by acetyl-CoA acyltransferase: CGZ69_10470, CGZ69_28770, CGZ69_33775, CGZ69_33945.

F420 biosynthesis, archaea (module M00378, partly present):
1. 5-Amino-6-(1-D-ribitylamino)uracil <=> 5-Amino-5-(4-hydroxybenzyl)-6-(D-ribitylimino)-5,6-dihydrouracil. 5-Amino-6-(1-D-ribitylamino)uracil + L-Tyrosine + S-Adenosyl-L-methionine <=> 5-Amino-5-(4-hydroxybenzyl)-6-(D-ribitylimino)-5,6-dihydrouracil + Iminoglycine + L-Methionine + 5'-Deoxyadenosine (R12161, EC 2.5.1.147). Catalysed by FO synthase: fbiC (CGZ69_15300).
2. 5-Amino-5-(4-hydroxybenzyl)-6-(D-ribitylimino)-5,6-dihydrouracil <=> 7,8-Didemethyl-8-hydroxy-5-deazariboflavin. 5-Amino-5-(4-hydroxybenzyl)-6-(D-ribitylimino)-5,6-dihydrouracil + S-Adenosyl-L-methionine <=> 7,8-Didemethyl-8-hydroxy-5-deazariboflavin + Ammonia + L-Methionine + 5'-Deoxyadenosine (R12162, EC 4.3.1.32). Catalysed by FO synthase: fbiC.
3. New starting compound: (2S)-2-Phospholactate <=> (2S)-Lactyl-2-diphospho-5'-guanosine. (2S)-2-Phospholactate + GTP <=> (2S)-Lactyl-2-diphospho-5'-guanosine + Diphosphate (R09397, EC 2.7.7.68). Catalysed by 2-phospho-L-lactate/phosphoenolpyruvate guanylyltransferase: cofC (CGZ69_25870).
4. (2S)-Lactyl-2-diphospho-5'-guanosine + 7,8-Didemethyl-8-hydroxy-5-deazariboflavin <=> Coenzyme F420-0. 7,8-Didemethyl-8-hydroxy-5-deazariboflavin + (2S)-Lactyl-2-diphospho-5'-guanosine <=> Coenzyme F420-0 + GMP (R09398, EC 2.7.8.28). Catalysed by LPPG:FO 2-phospho-L-lactate transferase: CGZ69_13685.
5. Coenzyme F420-0 <=> Coenzyme F420-1. Coenzyme F420-0 + GTP + L-Glutamate <=> Coenzyme F420-1 + GDP + Orthophosphate (R09399, EC 6.3.2.31). Catalysed by dehydro coenzyme F420 reductase / coenzyme F420-0:L-glutamate ligase / coenzyme F420-1:gamma-L-glutamate ligase: CGZ69_13690.
6. Coenzyme F420-1 <=> Coenzyme F420. Coenzyme F420-1 + GTP + L-Glutamate <=> Coenzyme F420 + GDP + Orthophosphate (R09400, EC 6.3.2.34). Catalysed by dehydro coenzyme F420 reductase / coenzyme F420-0:L-glutamate ligase / coenzyme F420-1:gamma-L-glutamate ligase: CGZ69_13690.

Assimilatory nitrate reduction, nitrate => ammonia (module M00531, partly present):
1. Nitrate <=> Nitrite. Nitrite + Acceptor + H2O <=> Nitrate + Reduced acceptor (R00798, EC 1.7.99.-). Catalysed by assimilatory nitrate reductase electron transfer subunit: CGZ69_11295; assimilatory nitrate reductase catalytic subunit: CGZ69_11255.
2. Nitrite <=> Ammonia. Ammonia + 3 NAD+ + 2 H2O <=> Nitrite + 3 NADH + 3 H+ (R00787, EC 1.7.1.15). Catalysed by nitrite reductase (NADH) small subunit: nirD (CGZ69_11305).

Further reactions:
  Acetyl-CoA <=> Malonyl-CoA. ATP + Acetyl-CoA + HCO3- <=> ADP + Orthophosphate + Malonyl-CoA (R00742, EC 6.4.1.2). Catalysed by acetyl-CoA/propionyl-CoA/long-chain acyl-CoA carboxylase, biotin carboxylase, biotin carboxyl carrier protein: CGZ69_22195.
  3-Hydroxypropionyl-CoA <=> Propenoyl-CoA. 3-Hydroxypropionyl-CoA <=> Propenoyl-CoA + H2O (R03045, EC 4.2.1.17). Catalysed by enoyl-CoA hydratase: CGZ69_25135; 3-hydroxyacyl-CoA dehydrogenase / enoyl-CoA hydratase / 3-hydroxybutyryl-CoA epimerase: CGZ69_31655.
  Crotonoyl-CoA <=> (S)-3-Hydroxybutanoyl-CoA. (S)-3-Hydroxybutanoyl-CoA <=> Crotonoyl-CoA + H2O (R03026, EC 4.2.1.17). Catalysed by enoyl-CoA hydratase: CGZ69_25135; 3-hydroxyacyl-CoA dehydrogenase / enoyl-CoA hydratase / 3-hydroxybutyryl-CoA epimerase: CGZ69_31655.
  (S)-3-Hydroxybutanoyl-CoA <=> Acetoacetyl-CoA. (S)-3-Hydroxybutanoyl-CoA + NAD+ <=> Acetoacetyl-CoA + NADH + H+ (R01975, EC 1.1.1.35). Catalysed by 3-hydroxyacyl-CoA dehydrogenase / enoyl-CoA hydratase / 3-hydroxybutyryl-CoA epimerase: CGZ69_31655; 3-hydroxyacyl-CoA dehydrogenase: CGZ69_34015.
  Oxaloacetate + Acetyl-CoA <=> Citrate. Citrate + CoA <=> Acetyl-CoA + H2O + Oxaloacetate (R00351, EC 2.3.3.1). Catalysed by citrate synthase: CGZ69_12395, CGZ69_15690.
  Isocitrate <=> Oxalosuccinate. Isocitrate + NADP+ <=> Oxalosuccinate + NADPH + H+ (R01899, EC 1.1.1.42). Catalysed by isocitrate dehydrogenase: CGZ69_03565, CGZ69_21635.
  Oxalosuccinate <=> 2-Oxoglutarate. Oxalosuccinate <=> 2-Oxoglutarate + CO2 (R00268, EC 1.1.1.42). Catalysed by isocitrate dehydrogenase: CGZ69_03565, CGZ69_21635.
  2-Oxoglutarate <=> L-Glutamate. L-Glutamate + NADP+ + H2O <=> 2-Oxoglutarate + Ammonia + NADPH + H+ (R00248, EC 1.4.1.13, 1.4.1.4). Catalysed by glutamate dehydrogenase (NADP+): CGZ69_28225; glutamate synthase (NADPH) large chain: CGZ69_08685; glutamate synthase (NADPH) small chain: gltD (CGZ69_08680), gltD (CGZ69_32895).
  5-Aminopentanoate <=> 5-Oxopentanoate. 5-Aminopentanoate + 2-Oxoglutarate <=> 5-Oxopentanoate + L-Glutamate (R02274, EC 2.6.1.48). Catalysed by 4-aminobutyrate aminotransferase / (S)-3-amino-2-methylpropionate transaminase / 5-aminovalerate transaminase: gabT (CGZ69_26415).
  5-Oxopentanoate <=> Glutarate. 5-Oxopentanoate + NAD+ + H2O <=> Glutarate + NADH + H+ (R02401, EC 1.2.1.20). Catalysed by succinate-semialdehyde dehydrogenase / glutarate-semialdehyde dehydrogenase: CGZ69_03320, gabD2 (CGZ69_21465).
  (S)-2-Hydroxyglutarate <=> 2-Oxoglutarate. (S)-2-Hydroxyglutarate + Quinone <=> 2-Oxoglutarate + Hydroquinone (R12217, EC 1.1.5.13). Catalysed by (S)-2-hydroxyglutarate dehydrogenase: CGZ69_16975.
  Glutaryl-CoA <=> Crotonoyl-CoA. Glutaryl-CoA + Electron-transferring flavoprotein <=> Crotonoyl-CoA + Reduced electron-transferring flavoprotein + CO2 (R02488, EC 1.3.8.6). Catalysed by glutaryl-CoA dehydrogenase: CGZ69_07335.
  L-Lysine <=> D-Lysine (R00460, EC 5.1.1.10). Catalysed by amino-acid racemase: CGZ69_13875.
  Glycine <=> L-Serine. 5,10-Methylenetetrahydrofolate + Glycine + H2O <=> Tetrahydrofolate + L-Serine (R00945, EC 2.1.2.1). Catalysed by glycine hydroxymethyltransferase: glyA (CGZ69_21730), CGZ69_24675, CGZ69_25340.
  D-Glycerate <=> 2-Phospho-D-glycerate. D-Glycerate + ATP <=> 2-Phospho-D-glycerate + ADP (R08572, EC 2.7.1.165). Catalysed by glycerate 2-kinase: CGZ69_30480.
  2-Phospho-D-glycerate <=> Phosphoenolpyruvate. 2-Phospho-D-glycerate <=> Phosphoenolpyruvate + H2O (R00658, EC 4.2.1.11). Catalysed by enolase 1/2/3: CGZ69_14050.
  trans-Cinnamate <=> cis-3-(3-Carboxyethenyl)-3,5-cyclohexadiene-1,2-diol. trans-Cinnamate + Oxygen + NADH + H+ <=> cis-3-(3-Carboxyethenyl)-3,5-cyclohexadiene-1,2-diol + NAD+ (R06783, EC 1.14.12.19). Catalysed by 3-phenylpropionate/trans-cinnamate dioxygenase ferredoxin reductase component: CGZ69_01195, CGZ69_11225, CGZ69_32275; 3-phenylpropionate/trans-cinnamate dioxygenase ferredoxin component: CGZ69_08145.
  Acetate <=> Acetyl-CoA. ATP + Acetate + CoA <=> AMP + Diphosphate + Acetyl-CoA (R00235, EC 6.2.1.1). Catalysed by acetyl-CoA synthetase: acs (CGZ69_19505).
  10-Formyltetrahydrofolate <=> 5,10-Methenyltetrahydrofolate. 5,10-Methenyltetrahydrofolate + H2O <=> 10-Formyltetrahydrofolate + H+ (R01655, EC 3.5.4.9). Catalysed by methylenetetrahydrofolate dehydrogenase (NADP+) / methenyltetrahydrofolate cyclohydrolase: CGZ69_21625.
  5,10-Methenyltetrahydrofolate <=> 5,10-Methylenetetrahydrofolate. 5,10-Methylenetetrahydrofolate + NADP+ <=> 5,10-Methenyltetrahydrofolate + NADPH (R01220, EC 1.5.1.5). Catalysed by methylenetetrahydrofolate dehydrogenase (NADP+) / methenyltetrahydrofolate cyclohydrolase: CGZ69_21625.
  5,10-Methylenetetrahydrofolate <=> 5-Methyltetrahydrofolate. 5-Methyltetrahydrofolate + NAD+ <=> 5,10-Methylenetetrahydrofolate + NADH + H+ (R07168, EC 1.5.1.54). Catalysed by methylenetetrahydrofolate reductase (NADH): metF (CGZ69_09090).
  Maleic acid <=> Fumarate (R01087, EC 5.2.1.1). Catalysed by maleate isomerase: CGZ69_12780.
  (2R)-3-Sulfolactate <=> 3-Sulfopyruvate. (2R)-3-Sulfolactate + NAD+ <=> 3-Sulfopyruvate + NADH + H+ (R07136, EC 1.1.1.37). Catalysed by malate dehydrogenase: CGZ69_21645.
  2-Dehydro-3-deoxy-6-phospho-D-gluconate <=> Pyruvate + D-Glyceraldehyde 3-phosphate. 2-Dehydro-3-deoxy-6-phospho-D-gluconate <=> D-Glyceraldehyde 3-phosphate + Pyruvate (R05605, EC 4.1.2.14). Catalysed by 2-dehydro-3-deoxyphosphogluconate aldolase / (4S)-4-hydroxy-2-oxoglutarate aldolase: CGZ69_10295.
  3-Oxopropanoate <=> Acetyl-CoA. 3-Oxopropanoate + CoA + NAD+ <=> Acetyl-CoA + CO2 + NADH + H+ (R00705, EC 1.2.1.18, 1.2.1.27). Catalysed by malonate-semialdehyde dehydrogenase (acetylating) / methylmalonate-semialdehyde dehydrogenase: mmsA (CGZ69_12340).
  3-Oxopropanoate <=> Acetyl-CoA. 3-Oxopropanoate + CoA + NADP+ <=> Acetyl-CoA + CO2 + NADPH + H+ (R00706, EC 1.2.1.18). Catalysed by malonate-semialdehyde dehydrogenase (acetylating) / methylmalonate-semialdehyde dehydrogenase: mmsA.
  D-Fructose 6-phosphate <=> D-Fructose 1,6-bisphosphate. ATP + D-Fructose 6-phosphate <=> ADP + D-Fructose 1,6-bisphosphate (R00756, EC 2.7.1.11). Catalysed by ATP-dependent phosphofructokinase / diphosphate-dependent phosphofructokinase: CGZ69_04695, CGZ69_09175, CGZ69_24945.
  2-Oxo-2,3-dihydrofuran-5-acetate <=> 3-Oxoadipate. 2-Oxo-2,3-dihydrofuran-5-acetate + H2O <=> 3-Oxoadipate (R02991, EC 3.1.1.24). Catalysed by 3-oxoadipate enol-lactonase / 4-carboxymuconolactone decarboxylase: pcaC (CGZ69_30280).
  Thiosulfate <=> Tetrathionate. 2 Thiosulfate + Decylubiquinone <=> Tetrathionate + Decylubiquinol (R07177, EC 1.8.5.2). Catalysed by thiosulfate dehydrogenase (quinone) large subunit: CGZ69_15525, CGZ69_21490.
  (Z)-But-2-ene-1,2,3-tricarboxylate <=> (2S,3R)-3-Hydroxybutane-1,2,3-tricarboxylate. (2S,3R)-3-Hydroxybutane-1,2,3-tricarboxylate <=> (Z)-But-2-ene-1,2,3-tricarboxylate + H2O (R04425, EC 4.2.1.99). Catalysed by aconitate hydratase A / 2-methylisocitrate dehydratase: acnA.
  Acetaldehyde <=> Acetate. Acetaldehyde + NAD+ + H2O <=> Acetate + NADH + H+ (R00710, EC 1.2.1.3). Catalysed by aldehyde dehydrogenase (NAD+): CGZ69_10460, CGZ69_19755, CGZ69_22150, CGZ69_34025.
  Acetate <=> Acetyl-CoA. ATP + Acetate + CoA <=> ADP + Acetyl-CoA + Orthophosphate (R00229, EC 6.2.1.13). Catalysed by acetate---CoA ligase (ADP-forming): CGZ69_15535.
  Acetaldehyde <=> Acetate. Acetaldehyde + NADP+ + H2O <=> Acetate + NADPH + H+ (R00711, EC 1.2.1.-). Catalysed by aldehyde dehydrogenase: CGZ69_24155.
  Glycolate <=> Glyoxylate. Glycolate + Oxygen <=> Glyoxylate + Hydrogen peroxide (R00475, EC 1.1.3.15). Catalysed by glycolate dehydrogenase FAD-linked subunit: CGZ69_13165.
  Glycolate <=> Glyoxylate. Glycolate + Acceptor <=> Glyoxylate + Reduced acceptor (R00476, EC 1.1.99.14). Catalysed by glycolate dehydrogenase FAD-linked subunit: CGZ69_13165.
  Fumarate + Acetoacetate <=> 4-Fumarylacetoacetate. Acetoacetate + Fumarate <=> 4-Fumarylacetoacetate + H2O (R01364, EC 3.7.1.2). Catalysed by fumarylacetoacetase: fahA (CGZ69_05770), fahA (CGZ69_20685).
  (S)-Malate <=> Glyoxylate. (S)-Malate + CoA <=> Acetyl-CoA + H2O + Glyoxylate (R00472, EC 2.3.3.9). Catalysed by malate synthase: CGZ69_30140.
  Pyruvate <=> Phosphoenolpyruvate. ATP + Pyruvate <=> ADP + Phosphoenolpyruvate (R00200, EC 2.7.1.40). Catalysed by pyruvate kinase: pyk (CGZ69_08605), pyk (CGZ69_24930).
  Phosphoenolpyruvate <=> 3-Phosphonopyruvate (R00661, EC 5.4.2.9). Catalysed by phosphoenolpyruvate phosphomutase: CGZ69_10215.
  Phosphoenolpyruvate <=> Enolpyruvoyl-2-diphospho-5'-guanosine. Phosphoenolpyruvate + GTP <=> Enolpyruvoyl-2-diphospho-5'-guanosine + Diphosphate (R12646, EC 2.7.7.105). Catalysed by 2-phospho-L-lactate/phosphoenolpyruvate guanylyltransferase: cofC.
  Enolpyruvoyl-2-diphospho-5'-guanosine + 7,8-Didemethyl-8-hydroxy-5-deazariboflavin <=> Dehydro coenzyme F420-0. Enolpyruvoyl-2-diphospho-5'-guanosine + 7,8-Didemethyl-8-hydroxy-5-deazariboflavin <=> GMP + Dehydro coenzyme F420-0 (R12648, EC 2.7.8.28). Catalysed by LPPG:FO 2-phospho-L-lactate transferase: CGZ69_13685.
  Dehydro coenzyme F420-0 <=> Coenzyme F420-0. Coenzyme F420-0 + FMN <=> Dehydro coenzyme F420-0 + Reduced FMN (R12720, EC 1.3.8.17). Catalysed by dehydro coenzyme F420 reductase / coenzyme F420-0:L-glutamate ligase / coenzyme F420-1:gamma-L-glutamate ligase: CGZ69_13690.
  Pyruvate <=> Acetyl-CoA. Pyruvate + CoA + NAD+ <=> Acetyl-CoA + CO2 + NADH + H+ (R00209, EC 1.2.1.104). Catalysed by pyruvate dehydrogenase E1 component: aceE (CGZ69_09460), aceE (CGZ69_10875); dihydrolipoyl dehydrogenase: lpdA (CGZ69_09445), lpdA (CGZ69_32300); pyruvate dehydrogenase E2 component (dihydrolipoyllysine-residue acetyltransferase): sucB (CGZ69_09450).
  Succinate semialdehyde <=> Succinate. Succinate semialdehyde + NAD+ + H2O <=> Succinate + NADH + H+ (R00713, EC 1.2.1.16). Catalysed by succinate-semialdehyde dehydrogenase / glutarate-semialdehyde dehydrogenase: CGZ69_03320, gabD2.
  Succinate semialdehyde <=> Succinate. Succinate semialdehyde + NADP+ + H2O <=> Succinate + NADPH + H+ (R00714, EC 1.2.1.16, 1.2.1.79). Catalysed by succinate-semialdehyde dehydrogenase / glutarate-semialdehyde dehydrogenase: CGZ69_03320, gabD2.
  (S)-3-Hydroxybutanoyl-CoA <=> Acetoacetyl-CoA. (S)-3-Hydroxybutanoyl-CoA + NADP+ <=> Acetoacetyl-CoA + NADPH + H+ (R01976, EC 1.1.1.157). Catalysed by 3-hydroxybutyryl-CoA dehydrogenase: CGZ69_06450, CGZ69_18200, CGZ69_24775, CGZ69_30590.
  Oxaloacetate <=> Phosphoenolpyruvate. GTP + Oxaloacetate <=> GDP + Phosphoenolpyruvate + CO2 (R00431, EC 4.1.1.32). Catalysed by phosphoenolpyruvate carboxykinase (GTP): CGZ69_22460.
  Oxaloacetate <=> Phosphoenolpyruvate. ITP + Oxaloacetate <=> IDP + Phosphoenolpyruvate + CO2 (R00726, EC 4.1.1.32). Catalysed by phosphoenolpyruvate carboxykinase (GTP): CGZ69_22460.
  L-Glutamate <=> L-Glutamine. 2 L-Glutamate + NADP+ <=> L-Glutamine + 2-Oxoglutarate + NADPH + H+ (R00114, EC 1.4.1.13). Catalysed by glutamate synthase (NADPH) large chain: CGZ69_08685; glutamate synthase (NADPH) small chain: gltD.
  L-Glutamate <=> 2-Oxoglutarate. L-Glutamate + NAD+ + H2O <=> 2-Oxoglutarate + Ammonia + NADH + H+ (R00243, EC 1.4.1.2). Catalysed by glutamate dehydrogenase: CGZ69_13480.
  2-Oxoglutarate <=> Succinyl-CoA. 2-Oxoglutarate + CoA + NAD+ <=> Succinyl-CoA + CO2 + NADH + H+ (R08549, EC 1.2.1.105). Catalysed by dihydrolipoyl dehydrogenase: lpdA; multifunctional 2-oxoglutarate metabolism enzyme: CGZ69_23875.
  L-Glutamate <=> 4-Aminobutanoate. L-Glutamate <=> 4-Aminobutanoate + CO2 (R00261, EC 4.1.1.15). Catalysed by glutamate decarboxylase: CGZ69_19775.
  4-Aminobutanoate <=> Succinate semialdehyde. 4-Aminobutanoate + 2-Oxoglutarate <=> Succinate semialdehyde + L-Glutamate (R01648, EC 2.6.1.19). Catalysed by 4-aminobutyrate aminotransferase: CGZ69_30350; 4-aminobutyrate aminotransferase / (S)-3-amino-2-methylpropionate transaminase / 5-aminovalerate transaminase: gabT.
  L-Glutamate <=> L-Glutamyl-tRNA(Glu). tRNA(Glu) + L-Glutamate + ATP <=> L-Glutamyl-tRNA(Glu) + Diphosphate + AMP (R05578, EC 6.1.1.17). Catalysed by glutamyl-tRNA synthetase: CGZ69_25780.
  L-Glutamyl-tRNA(Glu) <=> (S)-4-Amino-5-oxopentanoate. L-Glutamyl-tRNA(Glu) + NADPH + H+ <=> (S)-4-Amino-5-oxopentanoate + tRNA(Glu) + NADP+ (R04109, EC 1.2.1.70). Catalysed by glutamyl-tRNA reductase: CGZ69_20215.
